One subsystem of AGORA 1.03 Staphylococcus capitis CR0101, a genome-scale metabolic model of Staphylococcus capitis CR0101: 5 reactions and 6 genes.

- 3,4-Dihydroxymandelaldehyde + proton + Nicotinamide adenine dinucleotide - reduced <=> 3,4-Dihydroxyphenylethyleneglycol + Nicotinamide adenine dinucleotide in the cytosol. 3, 4-Dihydroxyphenylethyleneglycol:NAD+ Oxidoreductase (EC 1.1.1.1), encoded by g.209242.CDS.1058 or g.209242.CDS.2051.
- 2-Oxohept-3-ene-1,7-dioate + Water => 2,4-Dihydroxyhept-2-enedioate in the cytosol. 2-oxo-hept-3-ene-1,7-dioate hydratase (EC 4.2.1.-), encoded by g.209242.CDS.35.
- Nicotinamide adenine dinucleotide + Prephenate => 3-(4-hydroxyphenyl)pyruvate + carbon dioxide + Nicotinamide adenine dinucleotide - reduced in the cytosol. prephenate dehydrogenase (EC 1.3.1.12), encoded by g.209242.CDS.573.
- 2-Oxoglutarate + L-tyrosine <=> 3-(4-hydroxyphenyl)pyruvate + L-glutamate(1-) in the cytosol. Tyrosine Transaminase (EC 2.6.1.1, 2.6.1.5, 2.6.1.57), encoded by g.209242.CDS.683 or (g.209242.CDS.1816 and unknown gene).
- Nicotinamide adenine dinucleotide phosphate + Prephenate => 3-(4-hydroxyphenyl)pyruvate + carbon dioxide + Nicotinamide adenine dinucleotide phosphate - reduced in the cytosol. PrephenateNADP+ oxidoreductase(decarboxylating) (EC 1.3.1.13), encoded by g.209242.CDS.573.

Subsystem: Tyrosine metabolism